A KEGG organism pathway
Organism: Selenomonas timonae (Prokaryotes > Bacteria > other Bacillota > Selenomonas)
Projected from a reference pathway through KEGG orthologs, so not all of it need apply to this organism.
Only part of this genome's gene assignments is listed here.

[Reaction sequence 1 (genes listed for only part of it)]
1. D-Fructose 6-phosphate => D-Glucosamine 6-phosphate. L-Glutamine + D-Fructose 6-phosphate <=> L-Glutamate + D-Glucosamine 6-phosphate (R00768, EC 2.6.1.16). Catalysed by glutamine---fructose-6-phosphate transaminase (isomerizing): glmS (H1B31_08520).
2. D-Glucosamine 6-phosphate => alpha-D-Glucosamine 1-phosphate. Reaction R02060.
3. alpha-D-Glucosamine 1-phosphate => N-Acetyl-alpha-D-glucosamine 1-phosphate. Acetyl-CoA + alpha-D-Glucosamine 1-phosphate <=> CoA + N-Acetyl-alpha-D-glucosamine 1-phosphate (R05332, EC 2.3.1.157). Catalysed by bifunctional UDP-N-acetylglucosamine pyrophosphorylase / glucosamine-1-phosphate N-acetyltransferase: glmU (H1B31_06840).
4. N-Acetyl-alpha-D-glucosamine 1-phosphate => UDP-N-acetyl-alpha-D-glucosamine. UTP + N-Acetyl-alpha-D-glucosamine 1-phosphate <=> Diphosphate + UDP-N-acetyl-alpha-D-glucosamine (R00416, EC 2.7.7.23). Catalysed by bifunctional UDP-N-acetylglucosamine pyrophosphorylase / glucosamine-1-phosphate N-acetyltransferase: glmU.
5. UDP-N-acetyl-alpha-D-glucosamine => UDP-N-acetyl-3-(1-carboxyvinyl)-D-glucosamine. Phosphoenolpyruvate + UDP-N-acetyl-alpha-D-glucosamine <=> UDP-N-acetyl-3-(1-carboxyvinyl)-D-glucosamine + Orthophosphate (R00660, EC 2.5.1.7). Catalysed by UDP-N-acetylglucosamine 1-carboxyvinyltransferase: murA (H1B31_01300).
6. UDP-N-acetyl-3-(1-carboxyvinyl)-D-glucosamine => UDP-N-acetylmuramate. UDP-N-acetylmuramate + NAD+ <=> UDP-N-acetyl-3-(1-carboxyvinyl)-D-glucosamine + NADH + H+ (R03191, EC 1.3.1.98). Catalysed by UDP-N-acetylmuramate dehydrogenase: murB (H1B31_09270). Alternatively: UDP-N-acetylmuramate + NADP+ <=> UDP-N-acetyl-3-(1-carboxyvinyl)-D-glucosamine + NADPH + H+ (R03192, EC 1.3.1.98). Catalysed by UDP-N-acetylmuramate dehydrogenase: murB.

[Reaction sequence 2]
1. Sedoheptulose 7-phosphate <=> D-glycero-beta-D-manno-Heptose 7-phosphate (R05645, EC 5.3.1.28). Catalysed by D-sedoheptulose 7-phosphate isomerase: H1B31_02990.
2. D-glycero-beta-D-manno-Heptose 7-phosphate => D-glycero-beta-D-manno-Heptose 1,7-bisphosphate. ATP + D-glycero-beta-D-manno-Heptose 7-phosphate <=> ADP + D-glycero-beta-D-manno-Heptose 1,7-bisphosphate (R05646, EC 2.7.1.167). Catalysed by D-glycero-beta-D-manno-heptose-7-phosphate kinase: rfaE1 (H1B31_01635), H1B31_01655.
3. D-glycero-beta-D-manno-Heptose 1,7-bisphosphate => D-glycero-beta-D-manno-Heptose 1-phosphate. D-glycero-beta-D-manno-Heptose 1,7-bisphosphate + H2O <=> D-glycero-beta-D-manno-Heptose 1-phosphate + Orthophosphate (R05647, EC 3.1.3.82). Catalysed by D-glycero-D-manno-heptose 1,7-bisphosphate phosphatase: gmhB (H1B31_01625).
4. D-glycero-beta-D-manno-Heptose 1-phosphate => ADP-D-glycero-beta-D-manno-heptose. ATP + D-glycero-beta-D-manno-Heptose 1-phosphate <=> Diphosphate + ADP-D-glycero-beta-D-manno-heptose (R05644, EC 2.7.7.70). Catalysed by D-glycero-beta-D-manno-heptose 1-phosphate adenylyltransferase: rfaE2 (H1B31_01650).
5. ADP-D-glycero-beta-D-manno-heptose <=> ADP-L-glycero-beta-D-manno-heptose (R05176, EC 5.1.3.20). Catalysed by ADP-L-glycero-D-manno-heptose 6-epimerase: rfaD (H1B31_01630).

[Reaction sequence 3]
1. D-Glucose 1-phosphate => dTDP-glucose. dTTP + D-Glucose 1-phosphate <=> Diphosphate + dTDP-glucose (R02328, EC 2.7.7.24). Catalysed by glucose-1-phosphate thymidylyltransferase: rfbA (H1B31_06655).
2. dTDP-glucose => dTDP-4-oxo-6-deoxy-D-glucose. dTDP-glucose <=> dTDP-4-oxo-6-deoxy-D-glucose + H2O (R06513, EC 4.2.1.46). Catalysed by dTDP-glucose 4,6-dehydratase: rfbB (H1B31_09885).
3. dTDP-4-oxo-6-deoxy-D-glucose <=> dTDP-4-dehydro-beta-L-rhamnose (R06514, EC 5.1.3.13). Catalysed by dTDP-4-dehydrorhamnose 3,5-epimerase: rfbC (H1B31_06660).
4. dTDP-4-dehydro-beta-L-rhamnose => dTDP-L-rhamnose. dTDP-L-rhamnose + NADP+ <=> dTDP-4-dehydro-beta-L-rhamnose + NADPH + H+ (R02777, EC 1.1.1.133). Catalysed by dTDP-4-dehydrorhamnose reductase: rfbD (H1B31_03860).

[Reaction sequence 4 (genes listed for only part of it)]
1. D-Ribulose 5-phosphate => D-Arabinose 5-phosphate. Reaction R01530.
2. D-Arabinose 5-phosphate => 3-Deoxy-D-manno-octulosonate 8-phosphate. 3-Deoxy-D-manno-octulosonate 8-phosphate + Orthophosphate <=> Phosphoenolpyruvate + D-Arabinose 5-phosphate + H2O (R03254, EC 2.5.1.55). Catalysed by 2-dehydro-3-deoxyphosphooctonate aldolase (KDO 8-P synthase): kdsA (H1B31_04805).
3. 3-Deoxy-D-manno-octulosonate 8-phosphate => 3-Deoxy-D-manno-octulosonate. 3-Deoxy-D-manno-octulosonate 8-phosphate + H2O <=> 3-Deoxy-D-manno-octulosonate + Orthophosphate (R03350, EC 3.1.3.45). Catalysed by 3-deoxy-D-manno-octulosonate 8-phosphate phosphatase (KDO 8-P phosphatase): H1B31_04815.
4. 3-Deoxy-D-manno-octulosonate => CMP-3-deoxy-D-manno-octulosonate. CTP + 3-Deoxy-D-manno-octulosonate <=> Diphosphate + CMP-3-deoxy-D-manno-octulosonate (R03351, EC 2.7.7.38). Catalysed by 3-deoxy-manno-octulosonate cytidylyltransferase (CMP-KDO synthetase): kdsB (H1B31_04800).

[Reaction sequence 5 (genes listed for only part of it)]
1. D-Glucose 1-phosphate => CDP-glucose. CTP + D-Glucose 1-phosphate <=> Diphosphate + CDP-glucose (R00956, EC 2.7.7.33). Catalysed by glucose-1-phosphate cytidylyltransferase: rfbF (H1B31_10620).
2. CDP-glucose => CDP-4-dehydro-6-deoxy-D-glucose. CDP-glucose <=> CDP-4-dehydro-6-deoxy-D-glucose + H2O (R02426, EC 4.2.1.45). Catalysed by CDP-glucose 4,6-dehydratase: rfbG (H1B31_04005).
3. CDP-4-dehydro-6-deoxy-D-glucose => CDP-4-dehydro-3,6-dideoxy-D-glucose. CDP-4-dehydro-3,6-dideoxy-D-glucose + NAD+ + H2O <=> CDP-4-dehydro-6-deoxy-D-glucose + NADH + H+ (R03391, EC 1.17.1.1). Catalysed by CDP-4-dehydro-6-deoxyglucose reductase, E1: rfbH (H1B31_04010). Alternatively: CDP-4-dehydro-3,6-dideoxy-D-glucose + NADP+ + H2O <=> CDP-4-dehydro-6-deoxy-D-glucose + NADPH + H+ (R03392, EC 1.17.1.1). Catalysed by CDP-4-dehydro-6-deoxyglucose reductase, E1: rfbH.
4. CDP-4-dehydro-3,6-dideoxy-D-glucose => CDP-abequose. Reaction R08711.

[Reaction sequence 6 (genes listed for only part of it)]
1. Sedoheptulose 7-phosphate <=> D-glycero-alpha-D-manno-Heptose 7-phosphate (R09769, EC 5.3.1.28). Catalysed by D-sedoheptulose 7-phosphate isomerase: H1B31_02990.
2. D-glycero-alpha-D-manno-Heptose 7-phosphate => D-glycero-alpha-D-manno-Heptose 1,7-bisphosphate. Reaction R09770.
3. D-glycero-alpha-D-manno-Heptose 1,7-bisphosphate => D-glycero-alpha-D-manno-Heptose 1-phosphate. D-glycero-alpha-D-manno-Heptose 1,7-bisphosphate + H2O <=> D-glycero-alpha-D-manno-Heptose 1-phosphate + Orthophosphate (R09771, EC 3.1.3.83). Catalysed by D-glycero-D-manno-heptose 1,7-bisphosphate phosphatase: gmhB.
4. D-glycero-alpha-D-manno-Heptose 1-phosphate => GDP-D-glycero-alpha-D-manno-heptose. Reaction R09772.

[Further reactions]
GDP-mannose => GDP-4-dehydro-6-deoxy-D-mannose. GDP-mannose <=> GDP-4-dehydro-6-deoxy-D-mannose + H2O (R00888, EC 4.2.1.47). Catalysed by GDPmannose 4,6-dehydratase: gmd (H1B31_00610).
D-Glucose 1-phosphate => UDP-glucose. UTP + D-Glucose 1-phosphate <=> Diphosphate + UDP-glucose (R00289, EC 2.7.7.9). Catalysed by UTP--glucose-1-phosphate uridylyltransferase: galU (H1B31_09420).
UDP-N-acetyl-alpha-D-glucosamine <=> UDP-N-acetyl-D-mannosamine (R00420, EC 5.1.3.14). Catalysed by UDP-N-acetylglucosamine 2-epimerase (non-hydrolysing): wecB (H1B31_04560).
UDP-glucose <=> UDP-alpha-D-galactose (R00291, EC 5.1.3.2). Catalysed by UDP-glucose 4-epimerase: galE (H1B31_00240).

Name of this pathway: Biosynthesis of nucleotide sugars - Selenomonas timonae
KEGG pathway stim01250
Class: Pathway map

[Modules complete in this genome]
CMP-KDO biosynthesis, ribulose-5P => CMP-KDO (M00063)
ADP-LDmanHep biosynthesis, sedoheptulose-7P => ADP-LDmanHep (M00064)
dTDP-L-Rha biosynthesis, Glc-1P => dTDP-L-Rha (M00793)
UDP-GlcNAc biosynthesis, prokaryotes, Fru-6P => UDP-GlcNAc (M00909)
UDP-MurNAc biosynthesis, Fru-6P => UDP-MurNAc (M00995)
